# Purine metabolism - Paenarthrobacter sp. YJN-D
KEGG pathway payn00230
Organism: Paenarthrobacter sp. YJN-D (Prokaryotes > Bacteria > Actinomycetota > Paenarthrobacter)
Genes are placed on KEGG's reference pathway by orthology. The organism may not use every step.
Only part of this genome's gene assignments is listed here.
Class: Metabolism > Nucleotide metabolism

## De novo purine biosynthesis, PRPP + glutamine => IMP (module M00048, complete in this genome)
1) 5-Phospho-alpha-D-ribose 1-diphosphate + L-Glutamine => 5-Phosphoribosylamine. 5-Phosphoribosylamine + Diphosphate + L-Glutamate <=> L-Glutamine + 5-Phospho-alpha-D-ribose 1-diphosphate + H2O (R01072, EC 2.4.2.14). Catalysed by amidophosphoribosyltransferase: HMI60_16965.
2) 5-Phosphoribosylamine => 5'-Phosphoribosylglycinamide. ATP + 5-Phosphoribosylamine + Glycine <=> ADP + Orthophosphate + 5'-Phosphoribosylglycinamide (R04144, EC 6.3.4.13). Catalysed by phosphoribosylamine---glycine ligase: purD (HMI60_16245).
3) 5'-Phosphoribosylglycinamide => 5'-Phosphoribosyl-N-formylglycinamide. 10-Formyltetrahydrofolate + 5'-Phosphoribosylglycinamide <=> Tetrahydrofolate + 5'-Phosphoribosyl-N-formylglycinamide (R04325, EC 2.1.2.2). Catalysed by phosphoribosylglycinamide formyltransferase 1: HMI60_09825.
4) 5'-Phosphoribosyl-N-formylglycinamide => 2-(Formamido)-N1-(5'-phosphoribosyl)acetamidine. ATP + 5'-Phosphoribosyl-N-formylglycinamide + L-Glutamine + H2O <=> ADP + Orthophosphate + 2-(Formamido)-N1-(5'-phosphoribosyl)acetamidine + L-Glutamate (R04463, EC 6.3.5.3). Catalysed by phosphoribosylformylglycinamidine synthase subunit PurS: purS (HMI60_06980); phosphoribosylformylglycinamidine synthase subunit PurQ / glutaminase: purQ (HMI60_06975); phosphoribosylformylglycinamidine synthase subunit PurL: purL (HMI60_06970).
5) 2-(Formamido)-N1-(5'-phosphoribosyl)acetamidine => Aminoimidazole ribotide. ATP + 2-(Formamido)-N1-(5'-phosphoribosyl)acetamidine <=> ADP + Orthophosphate + Aminoimidazole ribotide (R04208, EC 6.3.3.1). Catalysed by phosphoribosylformylglycinamidine cyclo-ligase: HMI60_16970.
6) Aminoimidazole ribotide => 5-Carboxyamino-1-(5-phospho-D-ribosyl)imidazole. ATP + Aminoimidazole ribotide + HCO3- <=> ADP + Orthophosphate + 5-Carboxyamino-1-(5-phospho-D-ribosyl)imidazole (R07404, EC 6.3.4.18). Catalysed by 5-(carboxyamino)imidazole ribonucleotide synthase: HMI60_10400.
7) 5-Carboxyamino-1-(5-phospho-D-ribosyl)imidazole <=> 1-(5-Phospho-D-ribosyl)-5-amino-4-imidazolecarboxylate (R07405, EC 5.4.99.18). Catalysed by 5-(carboxyamino)imidazole ribonucleotide mutase: purE (HMI60_10395).
8) 1-(5-Phospho-D-ribosyl)-5-amino-4-imidazolecarboxylate <=> 1-(5'-Phosphoribosyl)-5-amino-4-(N-succinocarboxamide)-imidazole. ATP + 1-(5-Phospho-D-ribosyl)-5-amino-4-imidazolecarboxylate + L-Aspartate <=> ADP + Orthophosphate + 1-(5'-Phosphoribosyl)-5-amino-4-(N-succinocarboxamide)-imidazole (R04591, EC 6.3.2.6). Catalysed by phosphoribosylaminoimidazole-succinocarboxamide synthase: HMI60_16240.
9) 1-(5'-Phosphoribosyl)-5-amino-4-(N-succinocarboxamide)-imidazole <=> 1-(5'-Phosphoribosyl)-5-amino-4-imidazolecarboxamide. 1-(5'-Phosphoribosyl)-5-amino-4-(N-succinocarboxamide)-imidazole <=> Fumarate + 1-(5'-Phosphoribosyl)-5-amino-4-imidazolecarboxamide (R04559, EC 4.3.2.2). Catalysed by adenylosuccinate lyase: purB (HMI60_18885).
10) 1-(5'-Phosphoribosyl)-5-amino-4-imidazolecarboxamide => 1-(5'-Phosphoribosyl)-5-formamido-4-imidazolecarboxamide. 10-Formyltetrahydrofolate + 1-(5'-Phosphoribosyl)-5-amino-4-imidazolecarboxamide <=> Tetrahydrofolate + 1-(5'-Phosphoribosyl)-5-formamido-4-imidazolecarboxamide (R04560, EC 2.1.2.3). Catalysed by phosphoribosylaminoimidazolecarboxamide formyltransferase / IMP cyclohydrolase: purH (HMI60_09850).
11) 1-(5'-Phosphoribosyl)-5-formamido-4-imidazolecarboxamide <=> IMP. IMP + H2O <=> 1-(5'-Phosphoribosyl)-5-formamido-4-imidazolecarboxamide (R01127, EC 3.5.4.10). Catalysed by phosphoribosylaminoimidazolecarboxamide formyltransferase / IMP cyclohydrolase: purH.

## Guanine ribonucleotide biosynthesis, IMP => GDP,GTP (module M00050, complete in this genome)
1) IMP => Xanthosine 5'-phosphate. IMP + NAD+ + H2O <=> Xanthosine 5'-phosphate + NADH + H+ (R01130, EC 1.1.1.205). Catalysed by IMP dehydrogenase: HMI60_13875, guaB (HMI60_13900).
2) Xanthosine 5'-phosphate => GMP. ATP + Xanthosine 5'-phosphate + Ammonia <=> AMP + Diphosphate + GMP (R01230, EC 6.3.5.2). Catalysed by GMP synthase (glutamine-hydrolysing): guaA (HMI60_13850), HMI60_16490. Alternatively: ATP + Xanthosine 5'-phosphate + L-Glutamine + H2O <=> AMP + Diphosphate + GMP + L-Glutamate (R01231, EC 6.3.5.2). Catalysed by GMP synthase (glutamine-hydrolysing): guaA, HMI60_16490.
3) GMP <=> GDP. ATP + GMP <=> ADP + GDP (R00332, EC 2.7.4.8). Catalysed by guanylate kinase: gmk (HMI60_03770).
4) GDP <=> GTP. ATP + GDP <=> ADP + GTP (R00330, EC 2.7.4.6). Catalysed by nucleoside-diphosphate kinase: ndk (HMI60_04285).

## Adenine ribonucleotide biosynthesis, IMP => ADP,ATP (module M00049, complete in this genome)
1) IMP => N6-(1,2-Dicarboxyethyl)-AMP. GTP + IMP + L-Aspartate <=> GDP + Orthophosphate + N6-(1,2-Dicarboxyethyl)-AMP (R01135, EC 6.3.4.4). Catalysed by adenylosuccinate synthase: HMI60_06705.
2) N6-(1,2-Dicarboxyethyl)-AMP => AMP. N6-(1,2-Dicarboxyethyl)-AMP <=> Fumarate + AMP (R01083, EC 4.3.2.2). Catalysed by adenylosuccinate lyase: purB.
3) AMP <=> ADP. ATP + AMP <=> 2 ADP (R00127, EC 2.7.4.3). Catalysed by adenylate kinase: HMI60_14200, HMI60_16550.
4) ADP <=> ATP. ATP + NDP <=> ADP + Nucleoside triphosphate (R00331, EC 2.7.4.6). Catalysed by nucleoside-diphosphate kinase: ndk.

## Deoxyribonucleotide biosynthesis, ADP/GDP/CDP/UDP => dATP/dGTP/dCTP/dUTP (module M00053, complete in this genome)
1) ADP => dADP. dADP + Thioredoxin disulfide + H2O <=> Thioredoxin + ADP (R02017, EC 1.17.4.1). Catalysed by ribonucleoside-diphosphate reductase alpha chain: nrdE (HMI60_04120); ribonucleoside-diphosphate reductase beta chain: nrdF (HMI60_04115).
2) dADP <=> dATP. ATP + dADP <=> ADP + dATP (R01137, EC 2.7.4.6). Catalysed by nucleoside-diphosphate kinase: ndk.
3) New starting compound: GDP => dGDP. dGDP + Thioredoxin disulfide + H2O <=> GDP + Thioredoxin (R02019, EC 1.17.4.1). Catalysed by ribonucleoside-diphosphate reductase alpha chain: nrdE; ribonucleoside-diphosphate reductase beta chain: nrdF.
4) dGDP <=> dGTP. ATP + dGDP <=> ADP + dGTP (R01857, EC 2.7.4.6). Catalysed by nucleoside-diphosphate kinase: ndk.
5) New starting compound: CDP => dCDP. dCDP + Thioredoxin disulfide + H2O <=> Thioredoxin + CDP (R02024, EC 1.17.4.1). Catalysed by ribonucleoside-diphosphate reductase alpha chain: nrdE; ribonucleoside-diphosphate reductase beta chain: nrdF.
6) dCDP => dCTP. ATP + dCDP <=> ADP + dCTP (R02326, EC 2.7.4.6). Catalysed by nucleoside-diphosphate kinase: ndk.
7) New starting compound: UDP => dUDP. dUDP + Thioredoxin disulfide + H2O <=> Thioredoxin + UDP (R02018, EC 1.17.4.1). Catalysed by ribonucleoside-diphosphate reductase alpha chain: nrdE; ribonucleoside-diphosphate reductase beta chain: nrdF.
8) dUDP => dUTP. ATP + dUDP <=> ADP + dUTP (R02331, EC 2.7.4.6). Catalysed by nucleoside-diphosphate kinase: ndk.

## Purine degradation, xanthine => urea (module M00546, partly present)
1) Xanthine => Urate. Reaction R02103 or R02107.
2) Urate => 5-Hydroxyisourate. Urate + Oxygen + H2O <=> 5-Hydroxyisourate + Hydrogen peroxide (R02106, EC 1.7.3.3). Catalysed by urate oxidase: pucL (HMI60_16355).
3) 5-Hydroxyisourate => 5-Hydroxy-2-oxo-4-ureido-2,5-dihydro-1H-imidazole-5-carboxylate. 5-Hydroxyisourate + H2O <=> 5-Hydroxy-2-oxo-4-ureido-2,5-dihydro-1H-imidazole-5-carboxylate (R06601, EC 3.5.2.17). Catalysed by 5-hydroxyisourate hydrolase: uraH (HMI60_16955).
4) 5-Hydroxy-2-oxo-4-ureido-2,5-dihydro-1H-imidazole-5-carboxylate => (S)-Allantoin. 5-Hydroxy-2-oxo-4-ureido-2,5-dihydro-1H-imidazole-5-carboxylate <=> (S)-Allantoin + CO2 (R06604, EC 4.1.1.97). Catalysed by 2-oxo-4-hydroxy-4-carboxy-5-ureidoimidazoline decarboxylase: uraD (HMI60_16950).
5) (S)-Allantoin <=> Allantoate. (S)-Allantoin + H2O <=> Allantoate (R02425, EC 3.5.2.5). Catalysed by allantoinase: allB (HMI60_16895).
6) Allantoate <=> Urea. Reaction R02422.

## Adenine ribonucleotide degradation, AMP => Urate (module M00958, partly present)
1) AMP => IMP. Reaction R00181.
2) IMP => Inosine. IMP + H2O <=> Inosine + Orthophosphate (R01126, EC 3.1.3.5). Catalysed by 5'-nucleotidase: HMI60_07975; 5'-nucleotidase: HMI60_06615.
3) From the substrate of step 1: AMP => Adenosine. AMP + H2O <=> Adenosine + Orthophosphate (R00183, EC 3.1.3.5). Catalysed by 5'-nucleotidase: HMI60_07975; 5'-nucleotidase: HMI60_06615.
4) Adenosine => Inosine. Adenosine + H2O <=> Inosine + Ammonia (R01560, EC 3.5.4.4). Catalysed by adenosine deaminase: HMI60_10145; purine-nucleoside/S-methyl-5'-thioadenosine phosphorylase / adenosine deaminase: HMI60_01225.
5) Inosine <=> Hypoxanthine. Inosine + Orthophosphate <=> Hypoxanthine + alpha-D-Ribose 1-phosphate (R01863, EC 2.4.2.1). Catalysed by purine-nucleoside phosphorylase: HMI60_10795; purine-nucleoside/S-methyl-5'-thioadenosine phosphorylase / adenosine deaminase: HMI60_01225.
6) Hypoxanthine => Xanthine. Reaction R01768 or R01769.
7) Xanthine => Urate. Reaction R02103 or R02107.

## Guanine ribonucleotide degradation, GMP => Urate (module M00959, partly present)
1) GMP => Guanosine. GMP + H2O <=> Guanosine + Orthophosphate (R01227, EC 3.1.3.5). Catalysed by 5'-nucleotidase: HMI60_07975; 5'-nucleotidase: HMI60_06615.
2) Guanosine <=> Guanine. Guanosine + Orthophosphate <=> Guanine + alpha-D-Ribose 1-phosphate (R02147, EC 2.4.2.1). Catalysed by purine-nucleoside phosphorylase: HMI60_10795; purine-nucleoside/S-methyl-5'-thioadenosine phosphorylase / adenosine deaminase: HMI60_01225.
3) Guanine => Xanthine. Guanine + H2O <=> Xanthine + Ammonia (R01676, EC 3.5.4.3). Catalysed by guanine deaminase: HMI60_11590, HMI60_16325.
4) Xanthine => Urate. Reaction R02103 or R02107.

## Further reactions
- D-Ribose 5-phosphate => 5-Phospho-alpha-D-ribose 1-diphosphate. ATP + D-Ribose 5-phosphate <=> AMP + 5-Phospho-alpha-D-ribose 1-diphosphate (R01049, EC 2.7.6.1). Catalysed by ribose-phosphate pyrophosphokinase: HMI60_10560.
- Adenine => Hypoxanthine. Adenine + H2O <=> Hypoxanthine + Ammonia (R01244, EC 3.5.4.2). Catalysed by adenine deaminase: HMI60_09500.
- Hypoxanthine => IMP. IMP + Diphosphate <=> Hypoxanthine + 5-Phospho-alpha-D-ribose 1-diphosphate (R01132, EC 2.4.2.8). Catalysed by hypoxanthine phosphoribosyltransferase: hpt (HMI60_00795).
- Adenine <=> Deoxyadenosine. Deoxyadenosine + Orthophosphate <=> Adenine + 2-Deoxy-D-ribose 1-phosphate (R02557, EC 2.4.2.1). Catalysed by purine-nucleoside phosphorylase: HMI60_10795.
- dAMP <=> dADP. ATP + dAMP <=> ADP + dADP (R01547, EC 2.7.4.3). Catalysed by adenylate kinase: HMI60_14200, HMI60_16550.
- dAMP <=> Deoxyadenosine. dAMP + H2O <=> Deoxyadenosine + Orthophosphate (R02088, EC 3.1.3.5). Catalysed by 5'-nucleotidase: HMI60_07975; 5'-nucleotidase: HMI60_06615.
- Deoxyadenosine => Deoxyinosine. Deoxyadenosine + H2O <=> Deoxyinosine + Ammonia (R02556, EC 3.5.4.4). Catalysed by adenosine deaminase: HMI60_10145.
- Deoxyinosine <=> Hypoxanthine. Deoxyinosine + Orthophosphate <=> Hypoxanthine + 2-Deoxy-D-ribose 1-phosphate (R02748, EC 2.4.2.1). Catalysed by purine-nucleoside phosphorylase: HMI60_10795.
- Inosine => Hypoxanthine. Inosine + H2O <=> Hypoxanthine + D-Ribose (R01770, EC 3.2.2.2). Catalysed by inosine/uridine nucleosidase: HMI60_17625.
- Adenosine <=> Adenine. Adenosine + Orthophosphate <=> Adenine + alpha-D-Ribose 1-phosphate (R01561, EC 2.4.2.1). Catalysed by purine-nucleoside phosphorylase: HMI60_10795; purine-nucleoside/S-methyl-5'-thioadenosine phosphorylase / adenosine deaminase: HMI60_01225.
- Xanthine => Xanthosine 5'-phosphate. Xanthosine 5'-phosphate + Diphosphate <=> Xanthine + 5-Phospho-alpha-D-ribose 1-diphosphate (R02142, EC 2.4.2.8). Catalysed by hypoxanthine phosphoribosyltransferase: hpt.
- Xanthosine 5'-phosphate => Xanthosine. Xanthosine 5'-phosphate + H2O <=> Xanthosine + Orthophosphate (R02719, EC 3.1.3.5). Catalysed by 5'-nucleotidase: HMI60_07975; 5'-nucleotidase: HMI60_06615.
- Xanthosine <=> Xanthine. Xanthosine + Orthophosphate <=> Xanthine + alpha-D-Ribose 1-phosphate (R02297, EC 2.4.2.1). Catalysed by purine-nucleoside phosphorylase: HMI60_10795.
- (S)-Allantoin <=> (R)(-)-Allantoin (R03925, EC 5.1.99.3). Catalysed by allantoin racemase: HMI60_16275.
- (S)-Ureidoglycine => (S)-Ureidoglycolate. (S)-Ureidoglycine + H2O <=> (S)-Ureidoglycolate + Ammonia (R05554, EC 3.5.3.26). Catalysed by (S)-ureidoglycine aminohydrolase: HMI60_16385.
- Urea => HCO3- + Ammonia. Urea + 2 H2O <=> HCO3- + 2 Ammonia (R13420, EC 3.5.1.5). Catalysed by urease subunit alpha: ureC (HMI60_05190); urease subunit beta: HMI60_05185; urease subunit gamma: HMI60_05180.
- ADP => P1,P4-Bis(5'-adenosyl)tetraphosphate. ADP + ATP <=> Orthophosphate + P1,P4-Bis(5'-adenosyl)tetraphosphate (R00126, EC 2.7.7.53). Catalysed by ATP adenylyltransferase: HMI60_04000.
- ATP => 3',5'-Cyclic AMP. ATP <=> 3',5'-Cyclic AMP + Diphosphate (R00089, EC 4.6.1.1). Catalysed by adenylate cyclase: HMI60_10890.
- 3',5'-Cyclic AMP => AMP. 3',5'-Cyclic AMP + H2O <=> AMP (R00191, EC 3.1.4.53). Catalysed by 3',5'-cyclic-AMP phosphodiesterase: HMI60_07195.
- Guanine => GMP. GMP + Diphosphate <=> Guanine + 5-Phospho-alpha-D-ribose 1-diphosphate (R01229, EC 2.4.2.8). Catalysed by hypoxanthine phosphoribosyltransferase: hpt.
- dGTP => dGMP. dGTP + H2O <=> dGMP + Diphosphate (R01855, EC 3.6.1.-). Catalysed by XTP/dITP diphosphohydrolase: rdgB (HMI60_12355).
- dGMP <=> Deoxyguanosine. dGMP + H2O <=> Deoxyguanosine + Orthophosphate (R01968, EC 3.1.3.5). Catalysed by 5'-nucleotidase: HMI60_07975; 5'-nucleotidase: HMI60_06615.
- dGMP <=> dGDP. ATP + dGMP <=> ADP + dGDP (R02090, EC 2.7.4.8). Catalysed by guanylate kinase: gmk.
- N6-Succino-2-amino-2'-deoxyadenylate => dZMP. N6-Succino-2-amino-2'-deoxyadenylate <=> dZMP + Fumarate (R12851, EC 4.3.2.2). Catalysed by adenylosuccinate lyase: purB.
- dZMP => dZDP. dZMP + ATP <=> dZDP + ADP (R12852, EC 2.7.4.8). Catalysed by guanylate kinase: gmk.
- dZDP => dZTP. dZDP + ATP <=> dZTP + ADP (R12853, EC 2.7.4.6). Catalysed by nucleoside-diphosphate kinase: ndk.
- Deoxyguanosine <=> Guanine. Deoxyguanosine + Orthophosphate <=> Guanine + 2-Deoxy-D-ribose 1-phosphate (R01969, EC 2.4.2.1). Catalysed by purine-nucleoside phosphorylase: HMI60_10795.
- dGTP => Deoxyguanosine. dGTP + H2O <=> Deoxyguanosine + Triphosphate (R01856, EC 3.1.5.1). Catalysed by dGTPase: HMI60_11210.
- GTP => Guanosine 3'-diphosphate 5'-triphosphate. ATP + GTP <=> AMP + Guanosine 3'-diphosphate 5'-triphosphate (R00429, EC 2.7.6.5). Catalysed by GTP diphosphokinase / guanosine-3',5'-bis(diphosphate) 3'-diphosphatase: HMI60_03925; GTP pyrophosphokinase: HMI60_00380.
- Guanosine 3'-diphosphate 5'-triphosphate <=> Guanosine 3',5'-bis(diphosphate). Guanosine 3'-diphosphate 5'-triphosphate + H2O <=> Guanosine 3',5'-bis(diphosphate) + Orthophosphate (R03409, EC 3.6.1.11, 3.6.1.40). Catalysed by exopolyphosphatase / guanosine-5'-triphosphate,3'-diphosphate pyrophosphatase: HMI60_10170, HMI60_16010.
- Guanosine 3',5'-bis(diphosphate) <=> GDP. Guanosine 3',5'-bis(diphosphate) + H2O <=> GDP + Diphosphate (R00336, EC 3.1.7.2). Catalysed by GTP diphosphokinase / guanosine-3',5'-bis(diphosphate) 3'-diphosphatase: HMI60_03925.
- GTP => 3',5'-Cyclic GMP. GTP <=> 3',5'-Cyclic GMP + Diphosphate (R00434, EC 4.6.1.1). Catalysed by adenylate cyclase: HMI60_10890.
- IDP <=> ITP. ATP + IDP <=> ADP + ITP (R00722, EC 2.7.4.6). Catalysed by nucleoside-diphosphate kinase: ndk.
- ITP => IMP. ITP + H2O <=> IMP + Diphosphate (R00720, EC 3.6.1.66). Catalysed by XTP/dITP diphosphohydrolase: rdgB.
- alpha-D-Ribose 1-phosphate <=> D-Ribose 5-phosphate (R01057, EC 5.4.2.2). Catalysed by phosphoglucomutase: HMI60_00600.
- XTP => Xanthosine 5'-phosphate. XTP + H2O <=> Xanthosine 5'-phosphate + Diphosphate (R02720, EC 3.6.1.66). Catalysed by XTP/dITP diphosphohydrolase: rdgB.
- dIDP <=> dITP. ATP + dIDP <=> ADP + dITP (R03530, EC 2.7.4.6). Catalysed by nucleoside-diphosphate kinase: ndk.
- dITP => 2'-Deoxyinosine 5'-phosphate. dITP + H2O <=> 2'-Deoxyinosine 5'-phosphate + Diphosphate (R03531, EC 3.6.1.66). Catalysed by XTP/dITP diphosphohydrolase: rdgB.
- Sulfate => Adenylyl sulfate. ATP + Sulfate <=> Diphosphate + Adenylyl sulfate (R00529, EC 2.7.7.4). Catalysed by sulfate adenylyltransferase subunit 1: HMI60_15045; sulfate adenylyltransferase subunit 2: cysD (HMI60_15050).
- Adenylyl sulfate => P1,P4-Bis(5'-adenosyl)tetraphosphate. Adenylyl sulfate + ATP <=> Sulfate + P1,P4-Bis(5'-adenosyl)tetraphosphate (R01618, EC 2.7.7.53). Catalysed by ATP adenylyltransferase: HMI60_04000.

## Modules complete in this genome
- De novo purine biosynthesis, PRPP + glutamine => IMP (M00048)
- Adenine ribonucleotide biosynthesis, IMP => ADP,ATP (M00049)
- Guanine ribonucleotide biosynthesis, IMP => GDP,GTP (M00050)
- Deoxyribonucleotide biosynthesis, ADP/GDP/CDP/UDP => dATP/dGTP/dCTP/dUTP (M00053)
- PRPP biosynthesis, ribose-5P => PRPP (M00005)
